One subsystem of model_modified (SysBioChalmers/EnzymeConstrained_humanModels), a genome-scale metabolic model of Homo sapiens: 16 reactions and 45 genes.

- 2-oxobutyrate + CoA + NAD+ → CO2 + NADH + propanoyl-CoA in the mitochondria. HMR_3800 (EC 1.2.7.2), encoded by BCKDHB or DLD or DBT or BCKDHA. PMID 2649080, 283398, 3718468, 9381974.
- FAD + propanoyl-CoA ⇌ acrylyl-CoA + FADH2 in the mitochondria. HMR_3212 (EC 1.3.99.3), encoded by ACAD10 or ACADM or ACADS or ACAD8 or ACAD9 or ACADSB or ACAD11.
- AMP + PPi + propanoyl-CoA ⇌ ATP + CoA + propanoate in the mitochondria. HMR_3797 (EC 6.2.1.17), encoded by ACSS3 or ACSS2 or ACSS1. PMID 10843999, 11150295, 1924964, 2009071, 7341659.
- ATP + H+ + propanoate ⇌ PPi + propinol adenylate in the mitochondria. HMR_4460 (EC 6.2.1.1, 6.2.1.17), encoded by ACSS3 or ACSS2 or ACSS1. PMID 10843999, 1924964, 2009071, 2884217, 7341659.
- 2 propanoyl-CoA ⇌ CoA + 2-Methyl-3-Oxo-Valeryl Coenzyme A in the mitochondria. Formation of 2-Methyl-3-Oxo-Valeryl Coa (EC 2.3.1.9), encoded by ACAT1.
- H+ + malonyl-CoA → acetyl-CoA + CO2 in the cytosol. HMR_4105 (EC 4.1.1.9), encoded by MLYCD. PMID 101148, 10455107, 15003260, 4180063, 4731972, 5578610, 9869665.
- H+ + malonyl-CoA → acetyl-CoA + CO2 in the mitochondria. HMR_4106 (EC 4.1.1.9), encoded by MLYCD. PMID 101148, 10455107, 15003260, 4180063, 4731972, 5578610, 9869665.
- H+ + malonyl-CoA → acetyl-CoA + CO2 in the peroxisome. HMR_4107 (EC 4.1.1.9), encoded by MLYCD. PMID 101148, 10455107, 15003260, 4180063, 4731972, 5578610, 9869665.
- 3-hydroxypropionyl-CoA + H2O → CoA + H+ + hydracrylate in the mitochondria. HMR_4741 (EC 3.1.2.4), encoded by HIBCH. PMID 10989434, 8188708, 8824301.
- hydracrylate + NAD+ → 3-oxopropanoate + H+ + NADH in the mitochondria. HMR_4497 (EC 1.1.1.59), encoded by DHCR24. PMID 13672942.
- 3-oxopropanoate + CoA + NAD+ → acetyl-CoA + CO2 + NADH in the mitochondria. HMR_4282 (EC 1.2.1.18, 1.2.1.27), encoded by ALDH6A1. PMID 10989432, 1527093, 2768248, 4285894.
- 3-hydroxypropionyl-CoA + NADP+ ⇌ H+ + NADPH + 3-oxopropionyl-CoA in the mitochondria. HMR 9804 (EC 1.1.1.-), encoded by HSD17B14 or HSD3B7 or DHRS2 or HTATIP2 or RDH10 or MDH1B or RDH12 or CBR4 or CTBP1 or RDH13 or BDH2 or HSD11B1L or SDR9C7 or SDR16C5 or HSD11B2 or SDR42E2 or SDR42E1 or WWOX or AKR1C1 or ADH5 or AKR1B10 or HSD17B11 or AKR1C4 or HSD17B8 or AKR1B15 or RDH14.
- AMP + PPi + propanoyl-CoA ⇌ ATP + CoA + propanoate in the cytosol. HMR_0153 (EC 6.2.1.17, 6.2.1.1, 3.1.2.2), encoded by ACSS3 or ACSS2 or ACSS1. PMID 11013297, 10843999, 11150295, 1924964, 2009071, 7341659.
- ATP + H+ + propanoate ⇌ PPi + propinol adenylate in the cytosol. HMR_4459 (EC 6.2.1.1, 6.2.1.17), encoded by ACSS3 or ACSS2 or ACSS1. PMID 10843999, 1924964, 2009071, 2884217, 7341659.
- AMP + H+ + propanoyl-CoA ⇌ CoA + propinol adenylate in the cytosol. HMR_4331 (EC 6.2.1.17, 6.2.1.1), encoded by ACSS3 or ACSS2 or ACSS1. PMID 10843999, 1924964, 2009071, 2884217, 7341659.
- ATP + CoA + propanoate → ADP + Pi + propanoyl-CoA in the cytosol. Acetate Coenzyme A Ligase (ADP-Forming) (EC 6.2.1.13), encoded by ACSS2. PMID 10843999.

Subsystem: Propanoate metabolism